A KEGG organism pathway
Organism: Enterobacter cloacae subsp. cloacae ATCC 13047 (Prokaryotes > Bacteria > Enterobacteria > Enterobacter)
Genes are placed on KEGG's reference pathway by orthology. The organism may not use every step.

Reaction sequence 1
1. ADP => dADP. dADP + Thioredoxin disulfide + H2O <=> Thioredoxin + ADP (R02017, EC 1.17.4.1). Catalysed by ribonucleoside-diphosphate reductase alpha chain: ECL_03525, ECL_04015; ribonucleoside-diphosphate reductase beta chain: ECL_03526, ECL_04016.
2. dADP <=> dATP. ATP + dADP <=> ADP + dATP (R01137, EC 2.7.4.6). Catalysed by nucleoside-diphosphate kinase: ECL_03860.
3. New starting compound: GDP => dGDP. dGDP + Thioredoxin disulfide + H2O <=> GDP + Thioredoxin (R02019, EC 1.17.4.1). Catalysed by ribonucleoside-diphosphate reductase alpha chain: ECL_03525, ECL_04015; ribonucleoside-diphosphate reductase beta chain: ECL_03526, ECL_04016.
4. dGDP <=> dGTP. ATP + dGDP <=> ADP + dGTP (R01857, EC 2.7.4.6). Catalysed by nucleoside-diphosphate kinase: ECL_03860.
5. New starting compound: CDP => dCDP. dCDP + Thioredoxin disulfide + H2O <=> Thioredoxin + CDP (R02024, EC 1.17.4.1). Catalysed by ribonucleoside-diphosphate reductase alpha chain: ECL_03525, ECL_04015; ribonucleoside-diphosphate reductase beta chain: ECL_03526, ECL_04016.
6. dCDP <=> dCTP. ATP + dCDP <=> ADP + dCTP (R02326, EC 2.7.4.6). Catalysed by nucleoside-diphosphate kinase: ECL_03860.
7. New starting compound: UDP <=> dUDP. dUDP + Thioredoxin disulfide + H2O <=> Thioredoxin + UDP (R02018, EC 1.17.4.1). Catalysed by ribonucleoside-diphosphate reductase alpha chain: ECL_03525, ECL_04015; ribonucleoside-diphosphate reductase beta chain: ECL_03526, ECL_04016.
8. dUDP <=> dUTP. ATP + dUDP <=> ADP + dUTP (R02331, EC 2.7.4.6). Catalysed by nucleoside-diphosphate kinase: ECL_03860.

Reaction sequence 2
1. UDP <=> dUDP. Reaction R02018 (ECL_03525, ECL_04015, ECL_03526, ECL_04016), as in step 7 of reaction sequence 1.
2. dUDP <=> dUTP. Reaction R02331 (ECL_03860), as in step 8 of reaction sequence 1.
3. dUTP => dUMP. dUTP + H2O <=> dUMP + Diphosphate (R02100, EC 3.6.1.23). Catalysed by dUTP diphosphatase: ECL_00121.
4. dUMP => dTMP. dUMP + 5,10-Methylenetetrahydrofolate <=> Dihydrofolate + dTMP (R02101, EC 2.1.1.45). Catalysed by thymidylate synthase: ECL_04149.
5. dTMP => dTDP. ATP + dTMP <=> ADP + dTDP (R02094, EC 2.7.4.9). Catalysed by dTMP kinase: ECL_02538.
6. dTDP <=> dTTP. ATP + dTDP <=> ADP + dTTP (R02093, EC 2.7.4.6). Catalysed by nucleoside-diphosphate kinase: ECL_03860.

Reaction sequence 3
1. IMP => Xanthosine 5'-phosphate. IMP + NAD+ + H2O <=> Xanthosine 5'-phosphate + NADH + H+ (R01130, EC 1.1.1.205). Catalysed by IMP dehydrogenase: ECL_03845.
2. Xanthosine 5'-phosphate => GMP. ATP + Xanthosine 5'-phosphate + Ammonia <=> AMP + Diphosphate + GMP (R01230, EC 6.3.5.2). Catalysed by GMP synthase (glutamine-hydrolysing): ECL_03844. Alternatively: ATP + Xanthosine 5'-phosphate + L-Glutamine + H2O <=> AMP + Diphosphate + GMP + L-Glutamate (R01231, EC 6.3.5.2). Catalysed by GMP synthase (glutamine-hydrolysing): ECL_03844.
3. GMP <=> GDP. ATP + GMP <=> ADP + GDP (R00332, EC 2.7.4.8). Catalysed by guanylate kinase: ECL_00113.
4. GDP <=> GTP. ATP + GDP <=> ADP + GTP (R00330, EC 2.7.4.6). Catalysed by nucleoside-diphosphate kinase: ECL_03860.

Reaction sequence 4
1. UMP <=> UDP. ATP + UMP <=> ADP + UDP (R00158, EC 2.7.4.22). Catalysed by uridylate kinase: ECL_00973.
2. UDP <=> UTP. ATP + UDP <=> ADP + UTP (R00156, EC 2.7.4.6). Catalysed by nucleoside-diphosphate kinase: ECL_03860.
3. UTP => CTP. ATP + UTP + Ammonia <=> ADP + Orthophosphate + CTP (R00571, EC 6.3.4.2). Catalysed by CTP synthase: ECL_04114. Alternatively: ATP + UTP + L-Glutamine + H2O <=> ADP + Orthophosphate + CTP + L-Glutamate (R00573, EC 6.3.4.2). Catalysed by CTP synthase: ECL_04114.
4. CTP <=> CDP. ATP + CDP <=> ADP + CTP (R00570, EC 2.7.4.6). Catalysed by nucleoside-diphosphate kinase: ECL_03860.

Reaction sequence 5
1. IMP => N6-(1,2-Dicarboxyethyl)-AMP. GTP + IMP + L-Aspartate <=> GDP + Orthophosphate + N6-(1,2-Dicarboxyethyl)-AMP (R01135, EC 6.3.4.4). Catalysed by adenylosuccinate synthase: ECL_00575.
2. N6-(1,2-Dicarboxyethyl)-AMP => AMP. N6-(1,2-Dicarboxyethyl)-AMP <=> Fumarate + AMP (R01083, EC 4.3.2.2). Catalysed by adenylosuccinate lyase: ECL_02503.
3. AMP <=> ADP. ATP + AMP <=> 2 ADP (R00127, EC 2.7.4.3). Catalysed by adenylate kinase: ECL_01245.
4. ADP <=> ATP. ATP + NDP <=> ADP + Nucleoside triphosphate (R00331, EC 2.7.4.6). Catalysed by nucleoside-diphosphate kinase: ECL_03860.

Reaction sequence 6 (genes listed for only part of it)
1. AMP => IMP. Reaction R00181. No gene is listed for this step.
2. IMP => Inosine. IMP + H2O <=> Inosine + Orthophosphate (R01126, EC 3.1.3.5, 3.1.3.-). Catalysed by 5'-nucleotidase: nagD (ECL_03040); 5'/3'-nucleotidase: ECL_04092; 5'-nucleotidase / UDP-sugar diphosphatase: ECL_01250; GMP/IMP 5'-nucleotidase: ECL_04762.
3. From the substrate of step 1: AMP => Adenosine. AMP + H2O <=> Adenosine + Orthophosphate (R00183, EC 3.1.3.5). Catalysed by 5'-nucleotidase: nagD; 5'/3'-nucleotidase: ECL_04092; 5'-nucleotidase / UDP-sugar diphosphatase: ECL_01250.
4. Adenosine => Inosine. Adenosine + H2O <=> Inosine + Ammonia (R01560, EC 3.5.4.4). Catalysed by adenosine deaminase: ECL_02300; purine-nucleoside/S-methyl-5'-thioadenosine phosphorylase / adenosine deaminase: ECL_03925.
5. Inosine <=> Hypoxanthine. Inosine + Orthophosphate <=> Hypoxanthine + alpha-D-Ribose 1-phosphate (R01863, EC 2.4.2.1). Catalysed by purine-nucleoside phosphorylase: ECL_00796; purine-nucleoside/S-methyl-5'-thioadenosine phosphorylase / adenosine deaminase: ECL_03925; purine/pyrimidine-nucleoside phosphorylase: ECL_01149.
6. Hypoxanthine => Xanthine. Reaction R01768 or R01769. No gene is listed for this step.
7. Xanthine => Urate. Reaction R02103 or R02107. No gene is listed for this step.

Reaction sequence 7 (genes listed for only part of it)
1. GMP => Guanosine. GMP + H2O <=> Guanosine + Orthophosphate (R01227, EC 3.1.3.5, 3.1.3.-). Catalysed by 5'-nucleotidase: nagD; 5'/3'-nucleotidase: ECL_04092; 5'-nucleotidase / UDP-sugar diphosphatase: ECL_01250; GMP/IMP 5'-nucleotidase: ECL_04762.
2. Guanosine <=> Guanine. Guanosine + Orthophosphate <=> Guanine + alpha-D-Ribose 1-phosphate (R02147, EC 2.4.2.1). Catalysed by purine-nucleoside phosphorylase: ECL_00796; purine-nucleoside/S-methyl-5'-thioadenosine phosphorylase / adenosine deaminase: ECL_03925; purine/pyrimidine-nucleoside phosphorylase: ECL_01149.
3. Guanine => Xanthine. Guanine + H2O <=> Xanthine + Ammonia (R01676, EC 3.5.4.3). Catalysed by guanine deaminase: ECL_02665.
4. Xanthine => Urate. Reaction R02103 or R02107. No gene is listed for this step.

Further reactions
* AMP => Adenine. AMP + H2O <=> Adenine + D-Ribose 5-phosphate (R00182, EC 3.2.2.4). Catalysed by AMP nucleosidase: ECL_03327; pyrimidine/purine-5'-nucleotide nucleosidase: ECL_04128.
* Adenine <=> AMP. AMP + Diphosphate <=> Adenine + 5-Phospho-alpha-D-ribose 1-diphosphate (R00190, EC 2.4.2.7). Catalysed by adenine phosphoribosyltransferase: ECL_01240.
* Adenine => Hypoxanthine. Adenine + H2O <=> Hypoxanthine + Ammonia (R01244, EC 3.5.4.2). Catalysed by adenine deaminase: ECL_03425.
* Hypoxanthine => IMP. IMP + Diphosphate <=> Hypoxanthine + 5-Phospho-alpha-D-ribose 1-diphosphate (R01132, EC 2.4.2.8). Catalysed by hypoxanthine phosphoribosyltransferase: ECL_00930.
* GMP => IMP. IMP + Ammonia + NADP+ <=> GMP + NADPH + H+ (R01134, EC 1.7.1.7). Catalysed by GMP reductase: ECL_00901.
* dGTP => Deoxyguanosine. dGTP + H2O <=> Deoxyguanosine + Triphosphate (R01856, EC 3.1.5.1). Catalysed by dGTPase: ECL_00964.
* dGMP => Deoxyguanosine. dGMP + H2O <=> Deoxyguanosine + Orthophosphate (R01968, EC 3.1.3.5, 3.1.3.89). Catalysed by 5'-nucleotidase: nagD; 5'/3'-nucleotidase: ECL_04092; 5'-deoxynucleotidase: ECL_03635; 5'-nucleotidase / UDP-sugar diphosphatase: ECL_01250.
* Deoxyguanosine <=> Guanine. Deoxyguanosine + Orthophosphate <=> Guanine + 2-Deoxy-D-ribose 1-phosphate (R01969, EC 2.4.2.1). Catalysed by purine-nucleoside phosphorylase: ECL_00796.
* Guanine => GMP. GMP + Diphosphate <=> Guanine + 5-Phospho-alpha-D-ribose 1-diphosphate (R01229, EC 2.4.2.22, 2.4.2.8). Catalysed by hypoxanthine phosphoribosyltransferase: ECL_00930; xanthine phosphoribosyltransferase: ECL_01068.
* dGMP <=> dGDP. ATP + dGMP <=> ADP + dGDP (R02090, EC 2.7.4.8). Catalysed by guanylate kinase: ECL_00113.
* CMP => Cytosine. CMP + H2O <=> Cytosine + D-Ribose 5-phosphate (R00510, EC 3.2.2.10). Catalysed by pyrimidine/purine-5'-nucleotide nucleosidase: ECL_04128.
* Cytosine => Uracil. Cytosine + H2O <=> Uracil + Ammonia (R00974, EC 3.5.4.1). Catalysed by cytosine/creatinine deaminase: ECL_04741.
* Uracil => UMP. UMP + Diphosphate <=> Uracil + 5-Phospho-alpha-D-ribose 1-diphosphate (R00966, EC 2.4.2.9). Catalysed by uracil phosphoribosyltransferase: ECL_03788.
* UMP => Uridine. UMP + H2O <=> Uridine + Orthophosphate (R00963, EC 3.1.3.5, 3.1.3.-). Catalysed by 5'-nucleotidase: nagD; 5'/3'-nucleotidase: ECL_04092; pyrimidine 5'-nucleotidase: ECL_00785; 5'-nucleotidase / UDP-sugar diphosphatase: ECL_01250.
* Uridine => UMP. ATP + Uridine <=> ADP + UMP (R00964, EC 2.7.1.48). Catalysed by uridine kinase: ECL_03389.
* UMP => Uracil. UMP + H2O <=> Uracil + D-Ribose 5-phosphate (R12955, EC 3.2.2.10). Catalysed by pyrimidine/purine-5'-nucleotide nucleosidase: ECL_04128.
* Uridine => UMP. GTP + Uridine <=> GDP + UMP (R00968, EC 2.7.1.48). Catalysed by uridine kinase: ECL_03389.
* Uridine => Uracil. Uridine + H2O <=> Uracil + D-Ribose (R01080, EC 3.2.2.3, 3.2.2.8). Catalysed by pyrimidine-specific ribonucleoside hydrolase: ECL_03052.
* Uridine <=> Uracil. Uridine + Orthophosphate <=> Uracil + alpha-D-Ribose 1-phosphate (R01876, EC 2.4.2.2, 2.4.2.3). Catalysed by uridine phosphorylase: ECL_04964; purine/pyrimidine-nucleoside phosphorylase: ECL_01149.
* CMP => Cytidine. CMP + H2O <=> Cytidine + Orthophosphate (R00511, EC 3.1.3.5, 3.1.3.-). Catalysed by 5'-nucleotidase: nagD; 5'/3'-nucleotidase: ECL_04092; pyrimidine 5'-nucleotidase: ECL_00785; 5'-nucleotidase / UDP-sugar diphosphatase: ECL_01250.
* Cytidine => CMP. ATP + Cytidine <=> ADP + CMP (R00513, EC 2.7.1.48). Catalysed by uridine kinase: ECL_03389.
* CMP <=> CDP. ATP + CMP <=> ADP + CDP (R00512, EC 2.7.4.25). Catalysed by CMP/dCMP kinase: ECL_02744.
* Cytidine => CMP. GTP + Cytidine <=> GDP + CMP (R00517, EC 2.7.1.48). Catalysed by uridine kinase: ECL_03389.
* Cytidine => Uridine. Cytidine + H2O <=> Uridine + Ammonia (R01878, EC 3.5.4.5). Catalysed by cytidine deaminase: ECL_03454.
* Cytidine => Cytosine. Cytidine + H2O <=> Cytosine + D-Ribose (R02137, EC 3.2.2.8). Catalysed by pyrimidine-specific ribonucleoside hydrolase: ECL_03052.
* Cytidine <=> Cytosine. Cytidine + Orthophosphate <=> Cytosine + alpha-D-Ribose 1-phosphate (R02296, EC 2.4.2.2). Catalysed by purine/pyrimidine-nucleoside phosphorylase: ECL_01149.
* dCTP => dCMP. dCTP + H2O <=> dCMP + Diphosphate (R01668, EC 3.6.1.65). Catalysed by (d)CTP diphosphatase: ECL_02458.
* dUMP => dUDP. ATP + dUMP <=> ADP + dUDP (R02098, EC 2.7.4.9). Catalysed by dTMP kinase: ECL_02538.
* dUMP => Deoxyuridine. dUMP + H2O <=> Deoxyuridine + Orthophosphate (R02102, EC 3.1.3.5, 3.1.3.89, 3.1.3.-). Catalysed by 5'-nucleotidase: nagD; 5'/3'-nucleotidase: ECL_04092; 5'-deoxynucleotidase: ECL_03635; pyrimidine 5'-nucleotidase: ECL_00785; 5'-nucleotidase / UDP-sugar diphosphatase: ECL_01250.
* Deoxyuridine => dUMP. ATP + Deoxyuridine <=> ADP + dUMP (R02099, EC 2.7.1.21). Catalysed by thymidine kinase: ECL_01634.
* dCMP => Deoxycytidine. dCMP + H2O <=> Deoxycytidine + Orthophosphate (R01664, EC 3.1.3.5, 3.1.3.89, 3.1.3.-). Catalysed by 5'-nucleotidase: nagD; 5'/3'-nucleotidase: ECL_04092; 5'-deoxynucleotidase: ECL_03635; pyrimidine 5'-nucleotidase: ECL_00785; 5'-nucleotidase / UDP-sugar diphosphatase: ECL_01250.
* dCMP <=> dCDP. ATP + dCMP <=> ADP + dCDP (R01665, EC 2.7.4.25). Catalysed by CMP/dCMP kinase: ECL_02744.
* Deoxycytidine => Deoxyuridine. Deoxycytidine + H2O <=> Deoxyuridine + Ammonia (R02485, EC 3.5.4.5). Catalysed by cytidine deaminase: ECL_03454.
* dCTP => dUTP. dCTP + H2O <=> dUTP + Ammonia (R02325, EC 3.5.4.13). Catalysed by dCTP deaminase: ECL_03388.
* dTMP => Thymidine. dTMP + H2O <=> Thymidine + Orthophosphate (R01569, EC 3.1.3.5, 3.1.3.89, 3.1.3.-). Catalysed by 5'-nucleotidase: nagD; 5'/3'-nucleotidase: ECL_04092; 5'-deoxynucleotidase: ECL_03635; pyrimidine 5'-nucleotidase: ECL_00785; 5'-nucleotidase / UDP-sugar diphosphatase: ECL_01250.
* Thymidine => dTMP. ATP + Thymidine <=> ADP + dTMP (R01567, EC 2.7.1.21). Catalysed by thymidine kinase: ECL_01634.
* dTMP => Thymine. dTMP + H2O <=> Thymine + 2-Deoxy-D-ribose 1-phosphate (R12956, EC 3.2.2.10). Catalysed by pyrimidine/purine-5'-nucleotide nucleosidase: ECL_04128.
* Thymidine <=> Thymine. Thymidine + Orthophosphate <=> Thymine + 2-Deoxy-D-ribose 1-phosphate (R01570, EC 2.4.2.2, 2.4.2.4). Catalysed by thymidine phosphorylase: ECL_00794; purine/pyrimidine-nucleoside phosphorylase: ECL_01149.
* dTTP => dTMP. dTTP + H2O <=> dTMP + Diphosphate (R11323, EC 3.6.1.9, 3.6.1.-). Catalysed by nucleoside triphosphate diphosphatase: ECL_04115; nucleoside triphosphate pyrophosphatase: ECL_04631.
* Inosine <=> IMP. ATP + Inosine <=> ADP + IMP (R01131, EC 2.7.1.73). Catalysed by inosine kinase: ECL_01247.
* Adenosine <=> Adenine. Adenosine + Orthophosphate <=> Adenine + alpha-D-Ribose 1-phosphate (R01561, EC 2.4.2.1). Catalysed by purine-nucleoside phosphorylase: ECL_00796; purine-nucleoside/S-methyl-5'-thioadenosine phosphorylase / adenosine deaminase: ECL_03925; purine/pyrimidine-nucleoside phosphorylase: ECL_01149.
* Xanthine => Xanthosine 5'-phosphate. Xanthosine 5'-phosphate + Diphosphate <=> Xanthine + 5-Phospho-alpha-D-ribose 1-diphosphate (R02142, EC 2.4.2.22, 2.4.2.8). Catalysed by hypoxanthine phosphoribosyltransferase: ECL_00930; xanthine phosphoribosyltransferase: ECL_01068.
* Xanthosine 5'-phosphate => Xanthosine. Xanthosine 5'-phosphate + H2O <=> Xanthosine + Orthophosphate (R02719, EC 3.1.3.5). Catalysed by 5'-nucleotidase: nagD; 5'/3'-nucleotidase: ECL_04092; 5'-nucleotidase / UDP-sugar diphosphatase: ECL_01250.
* Xanthosine <=> Xanthine. Xanthosine + Orthophosphate <=> Xanthine + alpha-D-Ribose 1-phosphate (R02297, EC 2.4.2.1). Catalysed by purine-nucleoside phosphorylase: ECL_00796; purine/pyrimidine-nucleoside phosphorylase: ECL_01149.
* ATP => AMP. ATP + H2O <=> AMP + Diphosphate (R00087, EC 3.6.1.9). Catalysed by nucleoside triphosphate diphosphatase: ECL_04115.
* ATP => dATP. ATP + Formate <=> dATP + CO2 + H2O (R11634, EC 1.1.98.6). Catalysed by ribonucleoside-triphosphate reductase (formate): ECL_00656.
* GTP => GMP. GTP + H2O <=> GMP + Diphosphate (R00426, EC 3.6.1.9). Catalysed by nucleoside triphosphate diphosphatase: ECL_04115.
* GTP => dGTP. GTP + Formate <=> dGTP + CO2 + H2O (R11633, EC 1.1.98.6). Catalysed by ribonucleoside-triphosphate reductase (formate): ECL_00656.
* UTP => UMP. UTP + H2O <=> UMP + Diphosphate (R00662, EC 3.6.1.9, 3.6.1.-). Catalysed by nucleoside triphosphate diphosphatase: ECL_04115; nucleoside triphosphate pyrophosphatase: ECL_04631; UTP pyrophosphatase: ECL_04487.
* UTP => dUTP. UTP + Formate <=> dUTP + CO2 + H2O (R11635, EC 1.1.98.6). Catalysed by ribonucleoside-triphosphate reductase (formate): ECL_00656.
* CTP => CMP. CTP + H2O <=> CMP + Diphosphate (R00515, EC 3.6.1.65, 3.6.1.9, 3.6.1.-). Catalysed by nucleoside triphosphate diphosphatase: ECL_04115; nucleoside triphosphate pyrophosphatase: ECL_04631; (d)CTP diphosphatase: ECL_02458.
* CTP => dCTP. CTP + Formate <=> dCTP + CO2 + H2O (R11636, EC 1.1.98.6). Catalysed by ribonucleoside-triphosphate reductase (formate): ECL_00656.
* Guanosine <=> GMP. ATP + Guanosine <=> ADP + GMP (R01228, EC 2.7.1.73). Catalysed by inosine kinase: ECL_01247.
* XTP => Xanthosine 5'-phosphate. XTP + H2O <=> Xanthosine 5'-phosphate + Diphosphate (R02720, EC 3.6.1.66). Catalysed by XTP/dITP diphosphohydrolase: ECL_04283.
* dIDP <=> dITP. ATP + dIDP <=> ADP + dITP (R03530, EC 2.7.4.6). Catalysed by nucleoside-diphosphate kinase: ECL_03860.
* dITP => 2'-Deoxyinosine 5'-phosphate. dITP + H2O <=> 2'-Deoxyinosine 5'-phosphate + Diphosphate (R03531, EC 3.6.1.66). Catalysed by XTP/dITP diphosphohydrolase: ECL_04283.
* 2'-Deoxyinosine 5'-phosphate => Deoxyinosine. 2'-Deoxyinosine 5'-phosphate + H2O <=> Deoxyinosine + Orthophosphate (R12958, EC 3.1.3.5, 3.1.3.89). Catalysed by 5'-nucleotidase: nagD; 5'/3'-nucleotidase: ECL_04092; 5'-deoxynucleotidase: ECL_03635; 5'-nucleotidase / UDP-sugar diphosphatase: ECL_01250.
* Deoxyinosine <=> Hypoxanthine. Deoxyinosine + Orthophosphate <=> Hypoxanthine + 2-Deoxy-D-ribose 1-phosphate (R02748, EC 2.4.2.1). Catalysed by purine-nucleoside phosphorylase: ECL_00796.
* XTP => XDP. XTP + H2O <=> XDP + Orthophosphate (R12589, EC 3.6.1.73). Catalysed by inosine/xanthosine triphosphatase: ECL_00807.
* ITP => IDP. ITP + H2O <=> IDP + Orthophosphate (R00719, EC 3.6.1.73). Catalysed by inosine/xanthosine triphosphatase: ECL_00807.
* IDP <=> ITP. ATP + IDP <=> ADP + ITP (R00722, EC 2.7.4.6). Catalysed by nucleoside-diphosphate kinase: ECL_03860.
* dAMP <=> dADP. ATP + dAMP <=> ADP + dADP (R01547, EC 2.7.4.3). Catalysed by adenylate kinase: ECL_01245.
* dAMP => Deoxyadenosine. dAMP + H2O <=> Deoxyadenosine + Orthophosphate (R02088, EC 3.1.3.5, 3.1.3.89). Catalysed by 5'-nucleotidase: nagD; 5'/3'-nucleotidase: ECL_04092; 5'-deoxynucleotidase: ECL_03635; 5'-nucleotidase / UDP-sugar diphosphatase: ECL_01250.
* Deoxyadenosine => Deoxyinosine. Deoxyadenosine + H2O <=> Deoxyinosine + Ammonia (R02556, EC 3.5.4.4). Catalysed by adenosine deaminase: ECL_02300.
* Deoxyadenosine <=> Adenine. Deoxyadenosine + Orthophosphate <=> Adenine + 2-Deoxy-D-ribose 1-phosphate (R02557, EC 2.4.2.1). Catalysed by purine-nucleoside phosphorylase: ECL_00796.

Name of this pathway: Nucleotide metabolism - Enterobacter cloacae subsp. cloacae ATCC 13047
KEGG pathway enc01232
Class: Pathway map

Modules complete in this genome
* Adenine ribonucleotide biosynthesis, IMP => ADP,ATP (M00049)
* Guanine ribonucleotide biosynthesis, IMP => GDP,GTP (M00050)
* Pyrimidine ribonucleotide biosynthesis, UMP => UDP/UTP,CDP/CTP (M00052)
* Deoxyribonucleotide biosynthesis, ADP/GDP/CDP/UDP => dATP/dGTP/dCTP/dUTP (M00053)
* Pyrimidine deoxyribonucleotide biosynthesis, UDP => dTTP (M00938)
